AGORA2 Streptococcus mitis SK579: Tetrahydrobiopterin metabolism
Organism: Streptococcus mitis SK579
4 reactions and 3 genes.

1. 6, 7-Dihydropteridine Reductase (DHPR), EC 1.5.1.34
   6,7-dihydrobiopterin + H+ + NADH => NAD+ + 5,6,7,8-tetrahydrobiopterin  (cytosol)
   Genes: HMPREF1110_RS06125

2. GTP Cyclohydrolase I (GTPCI), EC 3.5.4.16
   GTP + H2O => 7,8-dihydroneopterin 3-triphosphate(4-) + Formate + H+  (cytosol)
   Genes: HMPREF1110_RS02955

3. 6-Pyruvoyltetrahydropterin Synthase (PTHPS), EC 4.2.3.12
   7,8-dihydroneopterin 3-triphosphate(4-) => 6-pyruvoyl-5,6,7,8-tetrahydropterin + triphosphate(5-)  (cytosol)
   Genes: WP_000464572.1

4. NADPH:6, 7-Dihydropteridine Oxidoreductase Ec:1.5.1.34 (r0398)
   6,7-dihydrobiopterin + H+ + NADPH => NADP+ + 5,6,7,8-tetrahydrobiopterin  (cytosol)
   Genes: HMPREF1110_RS06125

Genes: HMPREF1110_RS06125, HMPREF1110_RS02955, WP_000464572.1